Model specific in Yarrowia lipolytica
Subsystem of v4.1.2 (Halion1/dFBA-Y.lipo), a genome-scale metabolic model of Yarrowia lipolytica. It holds 12 reactions.

reaction | equation | compartment | EC | gene rule | PMID
xAMINOACID: Amino acid composition | 0.388 L-alanine + 0.229 L-arginine + 0.259 L-asparagine + 0.259 L-aspartate + 0.047 L-cysteine + 0.316 L-glutamate + 0.316 L-glutamine + 0.283 L-glycine + 0.148 L-histidine + 0.21 L-isoleucine + 0.421 L-leucine + 0.334 L-lysine + 0.148 L-methionine + 0.229 L-phenylalanine + 0.225 L-proline + 0.269 L-serine + 0.292 L-threonine + 0.047 L-tryptophan + 0.148 L-tyrosine + 0.292 L-valine → protein | cytoplasm | - | - | -
xBIOMASS: Biomass production | 0.0757 AMP + 86.7881 ATP + 0.4068 chitin + 0.0578 CMP + 0.0383 dAMP + 0.0377 dCMP + 0.0377 dGMP + 0.0383 dTMP + 0.093 GMP + 0.0032 trehalose + 0.0623 UMP + 0.4415 (1-3)-beta-D-glucan + 0.1104 mannan + protein + lipids → 86.7881 ADP + 86.7881 phosphate + biomass | cytoplasm | - | - | -
xMAINTENANCE: Non-growth associated maintenance (NGAM) | ATP → ADP + phosphate | cytoplasm | - | - | -
xPOOL_AC_EM: Acyl-CoAs pool | 0.003 lauroyl-CoA + 0.002 myristoyl-CoA + 0.19 palmitoyl-CoA + 0.042 stearoyl-CoA + 0.515 oleoyl-CoA + 0.199 linoleoyl-CoA ⇌ 0.951 acyl-CoA | endoplasmic reticulum membrane | - | - | -
xPOOL_AC_LP: Acyl-CoAs pool | 0.003 lauroyl-CoA + 0.002 myristoyl-CoA + 0.19 palmitoyl-CoA + 0.042 stearoyl-CoA + 0.515 oleoyl-CoA + 0.199 linoleoyl-CoA ⇌ 0.951 acyl-CoA | lipid particle | - | - | -
xPOOL_AC_MM: Acyl-CoAs pool | 0.515 oleoyl-CoA + 0.199 linoleoyl-CoA + 0.003 lauroyl-CoA + 0.002 myristoyl-CoA + 0.19 palmitoyl-CoA + 0.042 stearoyl-CoA ⇌ 0.951 acyl-CoA | mitochondrial membrane | - | - | -
xPOOL_FA_EM: Fatty acids pool | 0.003 laurate + 0.002 myristate + 0.19 palmitate + 0.042 stearate + 0.515 oleate + 0.199 linoleate ⇌ 0.951 fatty acid | endoplasmic reticulum membrane | - | - | -
xPOOL_FA_EN: Fatty acids pool | 0.515 oleate + 0.19 palmitate + 0.042 stearate + 0.003 laurate + 0.002 myristate + 0.199 linoleate ⇌ 0.951 fatty acid | cell envelope | - | - | -
xPOOL_FA_LP: Fatty acids pool | 0.003 laurate + 0.002 myristate + 0.19 palmitate + 0.042 stearate + 0.515 oleate + 0.199 linoleate ⇌ 0.951 fatty acid | lipid particle | - | - | -
xLIPID: Lipids pool | 21.176 ergosterol [cytoplasm] + 0.1 ergosteryl palmitoleate [lipid particle] + 0.305 ergosteryl oleate [lipid particle] + 1.967 phosphatidyl-L-serine [endoplasmic reticulum membrane] + 12.51 triglyceride [lipid particle] + 3.152 fatty acid [lipid particle] + 3.6 1-phosphatidyl-1D-myo-inositol [endoplasmic reticulum membrane] + 0.842 cardiolipin [mitochondrial membrane] + 3.399 phosphatidate [lipid particle] + 10.101 phosphatidylethanolamine [lipid particle] + 14.24 phosphatidylcholine [lipid particle] → 1000 lipids [cytoplasm] | several | - | - | -
xPOOL_FA_MI: Fatty acids pool | 0.003 laurate + 0.002 myristate + 0.19 palmitate + 0.042 stearate + 0.515 oleate + 0.199 linoleate ⇌ 0.951 fatty acid | mitochondrion | - | - | -
xPOOL_FA_MM: Fatty acids pool | 0.19 palmitate + 0.042 stearate + 0.003 laurate + 0.002 myristate + 0.515 oleate + 0.199 linoleate ⇌ 0.951 fatty acid | mitochondrial membrane | - | - | -